Pathway: Nitrogen metabolism - Escherichia coli O18:K1:H7 IHE3034 (ExPEC)
KEGG pathway eih00910
Organism: Escherichia coli O18:K1:H7 IHE3034 (ExPEC) (Prokaryotes > Bacteria > Enterobacteria > Escherichia)
Derived from the reference map by orthology, which does not show that the pathway is active here.
Class: Metabolism > Energy metabolism

[Dissimilatory nitrate reduction, nitrate => ammonia (module M00530, complete in this genome)]
1) Nitrate => Nitrite. Nitrite + Acceptor + H2O <=> Nitrate + Reduced acceptor (R00798, EC 1.7.99.-). Catalysed by nitrate reductase / nitrite oxidoreductase, alpha subunit: narZ (ECOK1_1628), narG (ECOK1_1379); nitrate reductase / nitrite oxidoreductase, beta subunit: narY (ECOK1_1627), narH (ECOK1_1380); nitrate reductase gamma subunit: narV (ECOK1_1625), narI (ECOK1_1382); nitrate reductase (cytochrome): glnL (ECOK1_2440); nitrate reductase (cytochrome), electron transfer subunit: napB (ECOK1_2437). Alternatively: Nitrate + Hydroquinone <=> Nitrite + Quinone + H2O (R09497, EC 1.7.5.1). Catalysed by nitrate reductase / nitrite oxidoreductase, alpha subunit: narZ, narG; nitrate reductase / nitrite oxidoreductase, beta subunit: narY, narH; nitrate reductase gamma subunit: narV, narI. Alternatively: 2 Ferrocytochrome + Nitrate <=> 2 Ferricytochrome + Nitrite + H2O (R03071, EC 1.9.6.1). Catalysed by nitrate reductase (cytochrome): glnL.
2) Nitrite => Ammonia. Ammonia + 3 NAD+ + 2 H2O <=> Nitrite + 3 NADH + 3 H+ (R00787, EC 1.7.1.15). Catalysed by nitrite reductase (NADH) large subunit: nirB (ECOK1_3784); nitrite reductase (NADH) small subunit: nirD (ECOK1_3785). Alternatively: Ammonia + 2 H2O + 6 Ferricytochrome c <=> Nitrite + 6 Ferrocytochrome c + 6 H+ (R05712, EC 1.7.2.2). Catalysed by nitrite reductase (cytochrome c-552): nrfA (ECOK1_4575).

[Further reactions]
Carbamoyl phosphate => Carbamate. ATP + Carbamate <=> ADP + Carbamoyl phosphate (R01395, EC 2.7.2.2). Catalysed by carbamate kinase: ECOK1_0316, arcC (ECOK1_0503), arcC (ECOK1_4767), ECOK1_4289, arcC (ECOK1_3260).
Ammonia => L-Glutamine. ATP + L-Glutamate + Ammonia <=> ADP + Orthophosphate + L-Glutamine (R00253, EC 6.3.1.2). Catalysed by glutamine synthetase: glnA (ECOK1_4341).
L-Glutamate <=> Ammonia. L-Glutamate + NADP+ + H2O <=> 2-Oxoglutarate + Ammonia + NADPH + H+ (R00248, EC 1.4.1.13, 1.4.1.4). Catalysed by glutamate dehydrogenase (NADP+): gdhA (ECOK1_1881); glutamate synthase (NADPH) large chain: gltB (ECOK1_3633); glutamate synthase (NADPH) small chain: gltD (ECOK1_3634).
L-Glutamine => L-Glutamate. 2 L-Glutamate + NADP+ <=> L-Glutamine + 2-Oxoglutarate + NADPH + H+ (R00114, EC 1.4.1.13). Catalysed by glutamate synthase (NADPH) large chain: gltB; glutamate synthase (NADPH) small chain: gltD.
CO2 => HCO3-. HCO3- + H+ <=> CO2 + H2O (R10092, EC 4.2.1.1). Catalysed by carbonic anhydrase: can (ECOK1_0128).
Hydroxylamine => Ammonia. Ammonia + NAD+ + H2O <=> Hydroxylamine + NADH + H+ (R00143, EC 1.7.99.1). Catalysed by hydroxylamine reductase: hcp (ECOK1_0875).

[Other genes on the map]
narK (ECOK1_1378): nitrite extrusion protein 1 [K02575]
narU (ECOK1_1629): nitrite extrusion protein 2 [K02575]

[Modules complete in this genome]
Dissimilatory nitrate reduction, nitrate => ammonia (M00530)
